# Cardiolipin Biosynthesis CL(i-15:0/20:0/a-21:0/i-21:0) (PW248143)

Organism: Homo sapiens
Category: Metabolic

## Summary
Cardiolipin (CL) is an important component of the inner mitochondrial membrane where it constitutes about 20% of the total lipid composition. It is essential for the optimal function of numerous enzymes that are involved in mitochondrial energy metabolism (Wikipedia). Cardiolipin biosynthesis occurs mainly in the mitochondria, but there also exists an alternative synthesis route for CDP-diacylglycerol that takes place in the endoplasmic reticulum. This second route may supplement this pathway. All membrane-localized enzymes are coloured dark green in the image. First, dihydroxyacetone phosphate (or glycerone phosphate) from glycolysis is used by the cytosolic enzyme glycerol-3-phosphate dehydrogenase [NAD(+)] to synthesize sn-glycerol 3-phosphate. Second, the mitochondrial outer membrane enzyme glycerol-3-phosphate acyltransferase esterifies an acyl-group to the sn-1 position of sn-glycerol 3-phosphate to form 1-acyl-sn-glycerol 3-phosphate (lysophosphatidic acid or LPA). Third, the enzyme 1-acyl-sn-glycerol-3-phosphate acyltransferase converts LPA into phosphatidic acid (PA or 1,2-diacyl-sn-glycerol 3-phosphate) by esterifying an acyl-group to the sn-2 position of the glycerol backbone. PA is then transferred to the inner mitochondrial membrane to continue cardiolipin synthesis. Fourth, magnesium-dependent phosphatidate cytidylyltransferase catalyzes the conversion of PA into CDP-diacylglycerol. Fifth, CDP-diacylglycerol--glycerol-3-phosphate 3-phosphatidyltransferase synthesizes phosphatidylglycerophosphate (PGP). Sixth, phosphatidylglycerophosphatase and protein-tyrosine phosphatase dephosphorylates PGP to form phosphatidylglycerol (PG). Last, cardiolipin synthase catalyzes the synthesis of cardiolipin by transferring a phosphatidyl group from a second CDP-diacylglycerol to PG. It requires a divalent metal cation cofactor.

## Reactions among these elements
1. Dihydroxyacetone phosphate + NADH => Glycerol 3-phosphate + NAD; catalyst: Glycerol-3-phosphate dehydrogenase [NAD(+)], cytoplasmic (GPD1)
2. Isopentadecanoyl-CoA + Glycerol 3-phosphate => Coenzyme A + LysoPA(i-15:0/0:0); catalyst: Glycerol-3-phosphate acyltransferase

## Proteins
Glycerol-3-phosphate dehydrogenase [NAD(+)], cytoplasmic (GPD1, P21695); 1-Acyl-sn-glycerol-3-phosphate acyltransferase epsilon (AGPAT5, Q9NUQ2); Phosphatidate cytidylyltransferase 2 (CDS2, O95674); CDP-diacylglycerol--glycerol-3-phosphate 3-phosphatidyltransferase, mitochondrial (PGS1, Q32NB8); Phosphatidylglycerophosphatase and protein-tyrosine phosphatase 1 (PTPMT1, Q8WUK0); Cardiolipin synthase (CRLS1, Q9UJA2); Glycerol-3-phosphate acyltransferase

## Genes in the diagram
GPAM

## Metabolites
CDP-DG(a-21:0/i-21:0); Coenzyme A; Cytidine monophosphate; Cytidine triphosphate; Dihydroxyacetone phosphate; Eicosanoyl-CoA; Glycerol 3-phosphate; Hydrogen Ion; Isopentadecanoyl-CoA; LysoPA(i-15:0/0:0); NAD; NADH; PA(i-15:0/20:0); PG(16:0/16:0); Phosphate; Pyrophosphate; Water

## References
PMID 16678169, PMID 21173190, PMID 22409430, PMID 16460752